767031.3 (emmamglass/PATHGENN), a genome-scale metabolic model of Prevotella denticola F0289: subsystems with one or two reactions
The model file names no subsystems; reactions are grouped by the subsystem or pathway that their identifiers have in BiGG, VMH, KEGG or MetaCyc, so a group may be only a fragment of its pathway.
The model names genes by KEGG entries, such as pcre:NCTC12858_00622. These are probably homologs, not this organism's own genes.

Lipoic acid metabolism
- Apoprotein + Octanoyl-ACP <-> Protein N6-(octanoyl)lysine + H+ + ACP in the cytosol. octanoyl-[acp]:protein N6-octanoyltransferase (EC 2.3.1.181), encoded by pcre:NCTC12858_00622.

beta-alanine biosynthesis II
- ATP + CoA + Propionate -> AMP + Propionyl-CoA + PPi + H+ in the cytosol. Propionate--Coa Ligase (EC 6.2.1.1, 6.2.1.17), encoded by rch:RUM_09930 or pdn:HMPREF9137_0471.

Arachidonic acid metabolism
- 2 GSH + 15(S)-HPETE -> Oxidized glutathione + 15(S)-HETE + H2O in the cytosol. Glutathione: 15-HPETE oxidoreductase (EC 1.11.1.9), encoded by sgn:SGRA_3935 or pdn:HMPREF9137_0089 or pdn:HMPREF9137_1124.
- 5(S)-HPETE + 2 GSH -> 5-HETE + H2O + Oxidized glutathione in the cytosol. Glutathione: 5-HPETE oxidoreductase (EC 1.11.1.9), encoded by sgn:SGRA_3935 or pdn:HMPREF9137_0089 or pdn:HMPREF9137_1124.

Styrene degradation
- Acrylamide + H2O -> NH3 + Acrylate in the cytosol. Acrylamidase (EC 3.5.1.4), encoded by lagg:B0E33_10030.
- 3-Vinylcatechol + O2 -> 2-Hydroxy-6-oxoocta-2,4,7-trienoate + H+ in the cytosol. rxn03704 (EC 1.13.11.2), encoded by sdj:NCTC13534_00262.

Tryptophan metabolism
- Indole-3-acetamide + H2O -> Indoleacetate + NH3 in the cytosol. Indole Acetamide Hydrolase (EC 3.5.1.4), encoded by lagg:B0E33_10030.

Aminobenzoate degradation
- Benzamide + H2O -> Benzoate + NH3 in the cytosol. Acylamide aminohydrolase (EC 3.5.1.4), encoded by lagg:B0E33_10030.

Butirosin and neomycin biosynthesis
- FMNH2 + NAD <-> NADH + FMN + H+ in the cytosol. FMNH2:NAD+ oxidoreductase (EC 1.5.1.-, 1.5.1.29, 1.5.1.39), encoded by pdn:HMPREF9137_2494.
- NADPH + FMN + H+ <-> NADP + FMNH2 in the cytosol. FMN reductase (EC 1.5.1.-, 1.5.1.29, 1.5.1.38), encoded by pdn:HMPREF9137_2494.

enterobacterial common antigen biosynthesis
- Undecaprenylphosphate + UDP-N-acetylglucosamine <-> Undecaprenyl diphospho N-acetyl-glucosamine + UMP in the cytosol. Udp-N-Acetyl-D-Glucosamine:Undecaprenyl-Phosphate N-Acetyl-D-Glucosamine Phosphotransferase (EC 2.7.8.33), encoded by pdn:HMPREF9137_0033 or gur:Gura_3046 or ffa:FFWV33_16615 or elz:FCS00_14730.

Glycosphingolipid biosynthesis - ganglio series
- GM2 + H2O <-> N-Acetyl-beta-D-galactosamine + GM3 in the cytosol. N-Acetyl-D-galactosaminyl-(N-acetylneuraminyl)-D-galactosyl-D- glucosylceramide N-acetylhexosaminohydrolase (EC 3.2.1.52), encoded by ark:D6B99_12610 or bpro:PMF13cell1_00180 or pdn:HMPREF9137_0207 or stv:V470_10735 or pdn:HMPREF9137_2292.

Butanoate metabolism
- Butyrate + ATP <-> Butanoylphosphate + ADP in the cytosol. Atp:Butanoate 1-Phosphotransferase (EC 2.7.2.7), encoded by pdn:HMPREF9137_1092.
- Phosphate + Butyryl-CoA <-> Butanoylphosphate + CoA in the cytosol. Butanoyl-Coa:Phosphate Butanoyltransferase (EC 2.3.1.19), encoded by pmz:HMPREF0659_A5763.

Phosphonate and phosphinate metabolism
- 2-Trimethylaminoethylphosphonate + CTP <-> CMP-2-trimethylaminoethylphosphonate + PPi + H+ in the cytosol. CTP:choline-phosphate cytidylyltransferase (EC 2.7.7.15), encoded by amu:Amuc_1747.
- Fosfonet + H2O -> Phosphate + Acetate + H+ in the cytosol. Phosphonoacetate phosphonohydrolase (EC 3.11.1.2), encoded by sphx:E5675_16840.

Carbon fixation in photosynthetic organisms
- D-fructose-6-phosphate + Glyceraldehyde3-phosphate <-> D-Xylulose5-phosphate + D-Erythrose4-phosphate in the cytosol. Transketolase, Putative (EC 2.2.1.1), encoded by pdn:HMPREF9137_1888.
- Glycerone-phosphate + D-Erythrose4-phosphate <-> Sedoheptulose 1,7-bisphosphate in the cytosol. Sedoheptulose 1,7-Bisphosphate D-Glyceraldehyde-3-Phosphate-Lyase (EC 4.1.2.-, 4.1.2.13), encoded by pdn:HMPREF9137_0052.

molybdenum cofactor biosynthesis
- Molybdate + 5'-O-{[({[(5aR,8R,9aR)-2-amino-4-oxo-6-sulfanyl-7-sulfido-3,5,5a,8,9a,10-hexahydro-4H-pyrano[3,2-g]pteridin-8-yl]methoxy}phosphinato)oxy]phosphinato}adenosine + H+ <-> Mo-molybdopterin + H2O + AMP in the cytosol. Adenylyl-Molybdopterin:Molybdate Molybdate Transferase (Amp-Forming) (EC 2.10.1.1), encoded by iva:Isova_2221 or aai:AARI_04680.

Ascorbate and aldarate metabolism
- L-Gulonolactone + H2O <-> Gulonate + H+ in the cytosol. L-Gulono-1,4-lactone lactonohydrolase (EC 3.1.1.17, 3.1.1.25), encoded by add:HUW48_06260.

Caprolactam degradation
- 2-Oxepanone + H2O -> 6-Hydroxyhexanoate + H+ in the cytosol. epsilon-Caprolactone lactonohydrolase (EC 3.1.1.-, 3.1.1.17), encoded by add:HUW48_06260.
- N-Cyclohexylformamide + H+ <-> Cyclohexyl isocyanide + H2O in the cytosol. N-cyclohexylformamide hydro-lyase (EC 4.2.1.103), encoded by rhz:RHPLAN_36830.

dTDP-3-acetamido-alpha-D-fucose biosynthesis
- dTDP-4-oxo-6-deoxy-D-glucose <-> TDP-3-keto-6-deoxy--alphaD-galactose in the cytosol. Dtdp-4-Dehydro-6-Deoxy-Alpha-D-Glucopyranose:Dtdp-3-Dehydro-6-Deoxy-Alpha-D-Galactopyranose Isomerase (EC 5.3.2.3), encoded by ag:AAS55720.
- dTDP-3-amino-3,6-dideoxy-alpha-D-galactopyranose + 2-Oxoglutarate <-> TDP-3-keto-6-deoxy--alphaD-galactose + L-Glutamate in the cytosol. Dtdp-3-Amino-3,6-Dideoxy-Alpha-D-Galactopyranose:2-Oxoglutarate Aminotransferase (EC 2.6.1.90), encoded by ag:AAS55722.

Xylene degradation
- 4-Methylcatechol + O2 -> 2-Hydroxy-5-methyl-cis,cis-muconic semialdehyde + H+ in the cytosol. 4-Methylcatechol:oxygen 2,3-oxidoreductase(decyclizing) (EC 1.13.11.2), encoded by sdj:NCTC13534_00262.
- 3-Methylcatechol + O2 -> 2-Hydroxy-6-oxo-hept-2,4-dienoate + H+ in the cytosol. 3-Methylcatechol:oxygen 2,3-oxidoreductase(decyclizing) (EC 1.13.11.2), encoded by sdj:NCTC13534_00262.

Benzoate degradation
- Catechol + O2 -> 2-Hydroxymuconic semialdehyde + H+ in the cytosol. Catechol:oxygen 2,3-oxidoreductase(decyclizing) (EC 1.13.11.2), encoded by sdj:NCTC13534_00262.
- 3-Sulfocatechol + H2O + O2 -> Sulfite + 2-Hydroxymuconate + 2 H+ in the cytosol. 2,3-dihydroxybenzenesulfonate 2,3-dioxygenase (EC 1.13.11.2), encoded by sdj:NCTC13534_00262.

Phenylpropanoid biosynthesis
- beta-D-Glucosyl-2-coumarinate + H2O <-> 2-Coumarinate + beta-D-Glucose in the cytosol. Beta-D-Glucosyl-2-Coumarinate Glucohydrolase (EC 3.2.1.21), encoded by pdn:HMPREF9137_1998 or pary:A4V02_09075.
- 5-Hydroxyferuloyl-CoA + S-Adenosyl-L-methionine <-> Sinapoyl-CoA + S-Adenosyl-homocysteine + H+ in the cytosol. S-Adenosyl-L-Methionine:Caffeoyl-Coa 3-O-Methyltransferase (EC 2.1.1.104), encoded by pdn:HMPREF9137_0443.

lactose degradation II
- 3-Ketolactose + H2O <-> 3-Keto-beta-D-galactose + beta-D-Glucose in the cytosol. 3-Ketolactose Hydrolase (EC 3.2.1.23), encoded by fmg:HYN48_03960 or pdn:HMPREF9137_0566 or pdn:HMPREF9137_2183 or pdn:HMPREF9137_1735 or lrs:PX52LOC_03356 or alus:STSP2_02529 or lpy:FIV34_05665.

N-Glycan biosynthesis
- GDP-mannose + Dolichyl phosphate + H+ <-> Dolichyl phosphate D-mannose + GDP in the cytosol. GDPmannose:dolichyl-phosphate O-beta-D-mannosyltransferase (EC 2.4.1.83), encoded by eel:EUBELI_00145 or pdn:HMPREF9137_1551 or bvo:Pan97_49090 or sgy:Sgly_2482.

C5-Branched dibasic acid metabolism
- Itaconate + ATP + CoA <-> Itaconyl-CoA + ADP + Phosphate in the cytosol. Itaconate--CoA ligase (ADP-forming) (EC 6.2.1.5), encoded by pdn:HMPREF9137_1091 or pdn:HMPREF9137_1090.

superpathway of seleno-compound metabolism
- O-Acetyl-L-serine + Selenide <-> Selenocysteine + Acetate in the cytosol. O3-Acetyl-L-serine acetate-lyase (adding hydrogen sulfide) (EC 2.5.1.47), encoded by pdn:HMPREF9137_0236 or pfla:Pflav_073950.

Metabolism of xenobiotics by cytochrome P450
- Chloral hydrate + NADH + H+ <-> Trichloroethanol + H2O + NAD in the cytosol. Trichloroethanol:NAD+ oxidoreductase (EC 1.1.1.1), encoded by lli:uc509_1501.

Chloroalkane and chloroalkene degradation
- cis-3-Chloro-2-propene-1-ol + NAD <-> cis-3-Chloroallyl aldehyde + NADH + H+ in the cytosol. cis-3-Chloro-2-propene-1-ol:NAD+ oxidoreductase (EC 1.1.1.1), encoded by lli:uc509_1501.
- Ethyne + H2O + ATP + H+ + Reducedferredoxin <-> Ethylene + ADP + Phosphate + Oxidizedferredoxin in the cytosol. Reduced Ferredoxin:Acetylene Oxidoreductase (Atp-Hydrolysing) (EC 1.18.6.1), encoded by cki:Calkr_1798.

Naphthalene degradation
- (2-Naphthyl)methanol + NAD <-> 2-Naphthaldehyde + NADH + H+ in the cytosol. Alcohol:Nad+ Oxidoreductase (EC 1.1.1.1), encoded by lli:uc509_1501.
- 1-Naphthalenemethanol + NAD <-> 1-Naphthaldehyde + NADH + H+ in the cytosol. 1-Hydroxymethylnaphthalene:Nad+ Oxidoreductase (EC 1.1.1.1), encoded by lli:uc509_1501.

Tyrosine metabolism
- 3,4-Dihydroxymandelaldehyde + NADH + H+ <-> 3,4-Dihydroxyphenylethyleneglycol + NAD in the cytosol. 3,4-Dihydroxyphenylglycolaldehyde Reductase (EC 1.1.1.1), encoded by lli:uc509_1501.
- 3-Fumarylpyruvate + H2O -> Pyruvate + H+ + Fumarate in the cytosol. 3-Fumarylpyruvate Fumarylhydrolase (EC 3.7.1.-, 3.7.1.20, 3.7.1.5), encoded by bfb:VU15_18020.

Retinol metabolism
- Retinol + NAD <-> Retinal + NADH + H+ in the cytosol. Retinol Dehydrogenase (EC 1.1.1.1, 1.1.1.105), encoded by lli:uc509_1501.

Biosynthesis of unsaturated fatty acids
- 3-Oxostearoyl-CoA + NADPH + H+ <-> 3-Hydroxystearoyl-CoA + NADP in the cytosol. rxn07573 (EC 1.1.1.-), encoded by pdn:HMPREF9137_2055 or dwd:DSCW_59070 or pdn:HMPREF9137_0173 or bfg:BF638R_1554.

Valine, leucine and isoleucine biosynthesis
- H2O + Acetyl-CoA + 3-Methyl-2-oxobutanoate -> 2-Isopropylmalate + CoA + H+ in the cytosol. 2-Isopropylmalate Synthase (EC 2.3.3.13, 4.1.3.12), encoded by acel:acsn021_37080.
- Pyruvate + H+ + 2-Oxobutyrate <-> CO2 + 2-Aceto-2-hydroxybutanoate in the cytosol. Pyruvate:2-Oxobutanoate Acetaldehydetransferase (Decarboxylating) (EC 2.2.1.6), no gene assigned.

Taurine and hypotaurine metabolism
- ATP + Acetate <-> Acetylphosphate + ADP in the cytosol. Acetate Kinase (Ec:2.7.2.1) (EC 2.7.2.15), encoded by pdn:HMPREF9137_0319.
- Phosphate + Acetyl-CoA <-> CoA + Acetylphosphate in the cytosol. Acetyl-Coa:Phosphate Acetyltransferase (EC 2.3.1.8), encoded by pdn:HMPREF9137_0318.

Biosynthesis of ansamycins
- Aminofructose 6-phosphate + ribose-5-phosphate <-> Iminoerythrose 4-phosphate + Sedoheptulose7-phosphate in the cytosol. 1-deoxy-1-imino-D-erythrose 4-phosphate synthase (EC 2.2.1.1), encoded by pdn:HMPREF9137_1888.

Polycyclic aromatic hydrocarbon degradation
- Phthalate-4,5-cis-dihydrodiol + NAD -> 4,5-Dihydroxyphthalate + NADH + H+ in the cytosol. Cis-4,5-Dihydroxycyclohexa-1(6),2-Diene-1,2-Dicarboxylate:Nad+ Oxidoreductase (EC 1.3.1.64), encoded by bue:BRPE67_BCDS04050 or chrb:DK843_20170.

Fluorobenzoate degradation
- 5-Fluoromuconolactone + H2O <-> F- + 2 H+ + Maleylacetate in the cytosol. 5-fluoromuconolactone lactonohydrolase (EC 3.1.1.45), encoded by thc:TCCBUS3UF1_17280 or mtai:Mtai_v1c03880.
- 4-Fluoromuconolactone + H2O <-> 2 H+ + F- + Maleylacetate in the cytosol. 4-fluoromuconolactone lactonohydrolase (EC 3.1.1.45), encoded by thc:TCCBUS3UF1_17280 or mtai:Mtai_v1c03880.

superpathway of (Kdo)2-lipid A biosynthesis
- D-Ribulose5-phosphate <-> D-Arabinose5-phosphate in the cytosol. D-Arabinose-5-Phosphate Aldose-Ketose-Isomerase (EC 5.3.1.13), encoded by pdn:HMPREF9137_1182.

Kdo transfer to lipid IVA III (Chlamydia)
- CMP-KDO + kdo2-lipid iva <-> Kdo3-lipid IVA + CMP + H+ in the cytosol. Cmp-3-Deoxy-D-Manno-Oct-2-Ulosonate:(Kdo)2-Lipid Iva 3-Deoxy-D-Manno-Oct-2-Ulosonate Transferase [(2->8) Glycosidic Bond-Forming] (EC 2.4.99.14), encoded by pdn:HMPREF9137_0872.

Pentose and glucuronate interconversions
- L-ribulose-5-phosphate <-> D-Xylulose5-phosphate in the cytosol. L-ribulose-5-phosphate 4-epimerase (EC 5.1.3.4), encoded by myr:MYRA21_3191.

Rapoport-Luebering glycolytic shunt
- DPG + H2O <-> Phosphate + 2-Phospho-D-glycerate in the cytosol. Mipp1 (EC 3.1.3.80), encoded by fpp:FPB0191_00112.

pyruvate fermentation to acetate and lactate I
- NAD + CoA + Pyruvate <-> NADH + CO2 + Acetyl-CoA in the cytosol. Pyruvate Dehydrogenase (EC 1.2.1.-, 1.2.1.M10, 1.2.4.1), encoded by pdn:HMPREF9137_2189.

superpathway of cytosolic glycolysis (plants), pyruvate dehydrogenase and TCA cycle
- NAD + CoA + 2-Oxoglutarate <-> NADH + CO2 + Succinyl-CoA in the cytosol. 2-Oxoglutarate dehydrogenase complex (EC 1.2.1.M9, 1.2.4.2, 1.8.1.4), encoded by pdn:HMPREF9137_2189.

capsaicin biosynthesis
- Isobutyryl-CoA + 9 NADPH + 8 H+ + 2 Malonyl-acyl-carrierprotein- <-> (E)-8-methyl-6-nonenoate + 5 H2O + 9 NADP + CoA + 2 ACP in the cytosol. rxn41088_c, no gene assigned.
- 3 H2O + H+ + Isobutyryl-CoA + 2 Malonyl-acyl-carrierprotein- <-> 4 O2 + CoA + 2 ACP + (E)-8-methyl-6-nonenoate in the cytosol. RXN-8926, no gene assigned.

nitrate reduction I (denitrification)
- Nitrite [extracellular] + Nitrate [extracellular] <-> Nitrate [cytosol] + Nitrite [cytosol]. Trans-Rxn0-239.Cp, no gene assigned.

L-lysine biosynthesis I
- Pyruvate + L-Aspartate4-semialdehyde -> Dihydrodipicolinate + 2 H2O + H+ in the cytosol. L-Aspartate-4-Semialdehyde Hydro-Lyase (Adding Pyruvate And Cyclizing) (EC 4.2.1.52), no gene assigned.

nitrogen fixation II (flavodoxin)
- H2O + ATP + 7 H+ + N2 + 6 Reduced-flavodoxins <-> ADP + Phosphate + 2 NH3 + 6 Oxidized-flavodoxins in the cytosol. Reduced Flavodoxin:Dinitrogen Oxidoreductase (Atp-Hydrolysing) (EC 1.19.6.1), no gene assigned.

nitrite-dependent anaerobic methane oxidation
- 2 NO <-> O2 + N2 in the cytosol. R09996, no gene assigned.

superpathway of phospholipid biosynthesis I (bacteria)
- Glycerol-3-phosphate + strcoa <-> CoA + 1-octadecanoyl-sn-glycerol 3-phosphate in the cytosol. Acyl-Coa:Sn-Glycerol-3-Phosphate 1-O-Acyltransferase (EC 2.3.1.15), no gene assigned.

L-methionine biosynthesis IV (archaea)
- 3 H+ + H2S + L-Aspartate4-semialdehyde + 2 Reduced-ferredoxins <-> H2O + Homocysteine + 2 Oxidized-ferredoxins in the cytosol. rxn41427_c (EC 2.8.1.m), no gene assigned.

iron reduction and absorption
- 2 Fe2+ [extracellular] <-> 2 Fe2+ [cytosol]. RXN-9458.ce, no gene assigned.

assimilatory sulfate reduction II
- 3 H2O + H2S + 6 Oxidized-ferredoxins <-> 6 H+ + Sulfite + 6 Reduced-ferredoxins in the cytosol. SULFITE-REDUCTASE-FERREDOXIN-RXN (EC 1.8.7.1), no gene assigned.